Transport in an organism or community that the file does not name (part 101 of 101)
Subsystem of modelKMX_HSA (edkerk/pcSecYeastSpecies), a genome-scale metabolic model of an organism or community that the file does not name. It holds 21474 reactions and 269 genes.
The model file names no subsystems; reactions are grouped by the subsystem or pathway that their identifiers have in BiGG, VMH, KEGG or MetaCyc, so a group may be only a fragment of its pathway.

- KLMA_10547_folding [cell envelope] → r 1588 3 rvs complex [cytoplasm]. r_1588_3_rvs_complex_formation, no gene assigned.
- KLMA_50032_folding [cell envelope] → r 1588 4 fwd complex [cytoplasm]. r_1588_4_fwd_complex_formation, no gene assigned.
- KLMA_50032_folding [cell envelope] → r 1588 4 rvs complex [cytoplasm]. r_1588_4_rvs_complex_formation, no gene assigned.
- KLMA_80389_folding [cell envelope] → r 1588 5 fwd complex [cytoplasm]. r_1588_5_fwd_complex_formation, no gene assigned.
- KLMA_80389_folding [cell envelope] → r 1588 5 rvs complex [cytoplasm]. r_1588_5_rvs_complex_formation, no gene assigned.
- KLMA_70003_folding [cell envelope] → r 1588 6 fwd complex [cytoplasm]. r_1588_6_fwd_complex_formation, no gene assigned.
- KLMA_70003_folding [cell envelope] → r 1588 6 rvs complex [cytoplasm]. r_1588_6_rvs_complex_formation, no gene assigned.
- KLMA_80273_folding [cell envelope] → r 1588 7 fwd complex [cytoplasm]. r_1588_7_fwd_complex_formation, no gene assigned.
- KLMA_80273_folding [cell envelope] → r 1588 7 rvs complex [cytoplasm]. r_1588_7_rvs_complex_formation, no gene assigned.
- KLMA_50360_folding [cell envelope] → r 1588 8 fwd complex [cytoplasm]. r_1588_8_fwd_complex_formation, no gene assigned.
- KLMA_50360_folding [cell envelope] → r 1588 8 rvs complex [cytoplasm]. r_1588_8_rvs_complex_formation, no gene assigned.
- KLMA_50361_folding [cell envelope] → r 1588 9 fwd complex [cytoplasm]. r_1588_9_fwd_complex_formation, no gene assigned.
- KLMA_50361_folding [cell envelope] → r 1588 9 rvs complex [cytoplasm]. r_1588_9_rvs_complex_formation, no gene assigned.
- KLMA_50362_folding [cell envelope] → r 1589 10 fwd complex [cytoplasm]. r_1589_10_fwd_complex_formation, no gene assigned.
- KLMA_50362_folding [cell envelope] → r 1589 10 rvs complex [cytoplasm]. r_1589_10_rvs_complex_formation, no gene assigned.
- KLMA_20402_folding [cell envelope] → r 1589 11 fwd complex [cytoplasm]. r_1589_11_fwd_complex_formation, no gene assigned.
- KLMA_20402_folding [cell envelope] → r 1589 11 rvs complex [cytoplasm]. r_1589_11_rvs_complex_formation, no gene assigned.
- KLMA_20580_folding [cell envelope] → r 1589 12 fwd complex [cytoplasm]. r_1589_12_fwd_complex_formation, no gene assigned.
- KLMA_20580_folding [cell envelope] → r 1589 12 rvs complex [cytoplasm]. r_1589_12_rvs_complex_formation, no gene assigned.
- KLMA_20830_folding [cell envelope] → r 1589 14 fwd complex [cytoplasm]. r_1589_14_fwd_complex_formation, no gene assigned.
- KLMA_20830_folding [cell envelope] → r 1589 14 rvs complex [cytoplasm]. r_1589_14_rvs_complex_formation, no gene assigned.
- KLMA_30010_folding [cell envelope] → r 1589 15 fwd complex [cytoplasm]. r_1589_15_fwd_complex_formation, no gene assigned.
- KLMA_30010_folding [cell envelope] → r 1589 15 rvs complex [cytoplasm]. r_1589_15_rvs_complex_formation, no gene assigned.
- KLMA_30728_folding [cell envelope] → r 1589 16 fwd complex [cytoplasm]. r_1589_16_fwd_complex_formation, no gene assigned.
- KLMA_30728_folding [cell envelope] → r 1589 16 rvs complex [cytoplasm]. r_1589_16_rvs_complex_formation, no gene assigned.
- KLMA_80005_folding [cell envelope] → r 1589 17 fwd complex [cytoplasm]. r_1589_17_fwd_complex_formation, no gene assigned.
- KLMA_80005_folding [cell envelope] → r 1589 17 rvs complex [cytoplasm]. r_1589_17_rvs_complex_formation, no gene assigned.
- KLMA_20638_folding [cell envelope] → r 1589 18 fwd complex [cytoplasm]. r_1589_18_fwd_complex_formation, no gene assigned.
- KLMA_20638_folding [cell envelope] → r 1589 18 rvs complex [cytoplasm]. r_1589_18_rvs_complex_formation, no gene assigned.
- KLMA_50363_folding [cell envelope] → r 1589 19 fwd complex [cytoplasm]. r_1589_19_fwd_complex_formation, no gene assigned.
- KLMA_50363_folding [cell envelope] → r 1589 19 rvs complex [cytoplasm]. r_1589_19_rvs_complex_formation, no gene assigned.
- KLMA_10545_folding [cell envelope] → r 1589 1 fwd complex [cytoplasm]. r_1589_1_fwd_complex_formation, no gene assigned.
- KLMA_10545_folding [cell envelope] → r 1589 1 rvs complex [cytoplasm]. r_1589_1_rvs_complex_formation, no gene assigned.
- KLMA_50364_folding [cell envelope] → r 1589 20 fwd complex [cytoplasm]. r_1589_20_fwd_complex_formation, no gene assigned.
- KLMA_50364_folding [cell envelope] → r 1589 20 rvs complex [cytoplasm]. r_1589_20_rvs_complex_formation, no gene assigned.
- KLMA_60507_folding [cell envelope] → r 1589 21 fwd complex [cytoplasm]. r_1589_21_fwd_complex_formation, no gene assigned.
- KLMA_60507_folding [cell envelope] → r 1589 21 rvs complex [cytoplasm]. r_1589_21_rvs_complex_formation, no gene assigned.
- KLMA_30607_folding [cell envelope] → r 1589 22 fwd complex [cytoplasm]. r_1589_22_fwd_complex_formation, no gene assigned.
- KLMA_30607_folding [cell envelope] → r 1589 22 rvs complex [cytoplasm]. r_1589_22_rvs_complex_formation, no gene assigned.
- KLMA_60180_folding [cell envelope] → r 1589 23 fwd complex [cytoplasm]. r_1589_23_fwd_complex_formation, no gene assigned.
- KLMA_60180_folding [cell envelope] → r 1589 23 rvs complex [cytoplasm]. r_1589_23_rvs_complex_formation, no gene assigned.
- KLMA_70145_folding [cell envelope] → r 1589 24 fwd complex [cytoplasm]. r_1589_24_fwd_complex_formation, no gene assigned.
- KLMA_70145_folding [cell envelope] → r 1589 24 rvs complex [cytoplasm]. r_1589_24_rvs_complex_formation, no gene assigned.
- KLMA_80101_folding [cell envelope] → r 1589 25 fwd complex [cytoplasm]. r_1589_25_fwd_complex_formation, no gene assigned.
- KLMA_80101_folding [cell envelope] → r 1589 25 rvs complex [cytoplasm]. r_1589_25_rvs_complex_formation, no gene assigned.
- KLMA_10546_folding [cell envelope] → r 1589 2 fwd complex [cytoplasm]. r_1589_2_fwd_complex_formation, no gene assigned.
- KLMA_10546_folding [cell envelope] → r 1589 2 rvs complex [cytoplasm]. r_1589_2_rvs_complex_formation, no gene assigned.
- KLMA_10547_folding [cell envelope] → r 1589 3 fwd complex [cytoplasm]. r_1589_3_fwd_complex_formation, no gene assigned.
- KLMA_10547_folding [cell envelope] → r 1589 3 rvs complex [cytoplasm]. r_1589_3_rvs_complex_formation, no gene assigned.
- KLMA_50032_folding [cell envelope] → r 1589 4 fwd complex [cytoplasm]. r_1589_4_fwd_complex_formation, no gene assigned.
- KLMA_50032_folding [cell envelope] → r 1589 4 rvs complex [cytoplasm]. r_1589_4_rvs_complex_formation, no gene assigned.
- KLMA_80389_folding [cell envelope] → r 1589 5 fwd complex [cytoplasm]. r_1589_5_fwd_complex_formation, no gene assigned.
- KLMA_80389_folding [cell envelope] → r 1589 5 rvs complex [cytoplasm]. r_1589_5_rvs_complex_formation, no gene assigned.
- KLMA_70003_folding [cell envelope] → r 1589 6 fwd complex [cytoplasm]. r_1589_6_fwd_complex_formation, no gene assigned.
- KLMA_70003_folding [cell envelope] → r 1589 6 rvs complex [cytoplasm]. r_1589_6_rvs_complex_formation, no gene assigned.
- KLMA_80273_folding [cell envelope] → r 1589 7 fwd complex [cytoplasm]. r_1589_7_fwd_complex_formation, no gene assigned.
- KLMA_80273_folding [cell envelope] → r 1589 7 rvs complex [cytoplasm]. r_1589_7_rvs_complex_formation, no gene assigned.
- KLMA_50360_folding [cell envelope] → r 1589 8 fwd complex [cytoplasm]. r_1589_8_fwd_complex_formation, no gene assigned.
- KLMA_50360_folding [cell envelope] → r 1589 8 rvs complex [cytoplasm]. r_1589_8_rvs_complex_formation, no gene assigned.
- KLMA_50361_folding [cell envelope] → r 1589 9 fwd complex [cytoplasm]. r_1589_9_fwd_complex_formation, no gene assigned.
- KLMA_50361_folding [cell envelope] → r 1589 9 rvs complex [cytoplasm]. r_1589_9_rvs_complex_formation, no gene assigned.
- KLMA_50362_folding [cell envelope] → r 1590 10 fwd complex [cytoplasm]. r_1590_10_fwd_complex_formation, no gene assigned.
- KLMA_50362_folding [cell envelope] → r 1590 10 rvs complex [cytoplasm]. r_1590_10_rvs_complex_formation, no gene assigned.
- KLMA_20402_folding [cell envelope] → r 1590 11 fwd complex [cytoplasm]. r_1590_11_fwd_complex_formation, no gene assigned.
- KLMA_20402_folding [cell envelope] → r 1590 11 rvs complex [cytoplasm]. r_1590_11_rvs_complex_formation, no gene assigned.
- KLMA_20580_folding [cell envelope] → r 1590 12 fwd complex [cytoplasm]. r_1590_12_fwd_complex_formation, no gene assigned.
- KLMA_20580_folding [cell envelope] → r 1590 12 rvs complex [cytoplasm]. r_1590_12_rvs_complex_formation, no gene assigned.
- KLMA_20830_folding [cell envelope] → r 1590 14 fwd complex [cytoplasm]. r_1590_14_fwd_complex_formation, no gene assigned.
- KLMA_20830_folding [cell envelope] → r 1590 14 rvs complex [cytoplasm]. r_1590_14_rvs_complex_formation, no gene assigned.
- KLMA_30010_folding [cell envelope] → r 1590 15 fwd complex [cytoplasm]. r_1590_15_fwd_complex_formation, no gene assigned.
- KLMA_30010_folding [cell envelope] → r 1590 15 rvs complex [cytoplasm]. r_1590_15_rvs_complex_formation, no gene assigned.
- KLMA_30728_folding [cell envelope] → r 1590 16 fwd complex [cytoplasm]. r_1590_16_fwd_complex_formation, no gene assigned.
- KLMA_30728_folding [cell envelope] → r 1590 16 rvs complex [cytoplasm]. r_1590_16_rvs_complex_formation, no gene assigned.
- KLMA_80005_folding [cell envelope] → r 1590 17 fwd complex [cytoplasm]. r_1590_17_fwd_complex_formation, no gene assigned.
- KLMA_80005_folding [cell envelope] → r 1590 17 rvs complex [cytoplasm]. r_1590_17_rvs_complex_formation, no gene assigned.
- KLMA_20638_folding [cell envelope] → r 1590 18 fwd complex [cytoplasm]. r_1590_18_fwd_complex_formation, no gene assigned.
- KLMA_20638_folding [cell envelope] → r 1590 18 rvs complex [cytoplasm]. r_1590_18_rvs_complex_formation, no gene assigned.
- KLMA_50363_folding [cell envelope] → r 1590 19 fwd complex [cytoplasm]. r_1590_19_fwd_complex_formation, no gene assigned.
- KLMA_50363_folding [cell envelope] → r 1590 19 rvs complex [cytoplasm]. r_1590_19_rvs_complex_formation, no gene assigned.
- KLMA_10545_folding [cell envelope] → r 1590 1 fwd complex [cytoplasm]. r_1590_1_fwd_complex_formation, no gene assigned.
- KLMA_10545_folding [cell envelope] → r 1590 1 rvs complex [cytoplasm]. r_1590_1_rvs_complex_formation, no gene assigned.
- KLMA_50364_folding [cell envelope] → r 1590 20 fwd complex [cytoplasm]. r_1590_20_fwd_complex_formation, no gene assigned.
- KLMA_50364_folding [cell envelope] → r 1590 20 rvs complex [cytoplasm]. r_1590_20_rvs_complex_formation, no gene assigned.
- KLMA_60507_folding [cell envelope] → r 1590 21 fwd complex [cytoplasm]. r_1590_21_fwd_complex_formation, no gene assigned.
- KLMA_60507_folding [cell envelope] → r 1590 21 rvs complex [cytoplasm]. r_1590_21_rvs_complex_formation, no gene assigned.
- KLMA_30607_folding [cell envelope] → r 1590 22 fwd complex [cytoplasm]. r_1590_22_fwd_complex_formation, no gene assigned.
- KLMA_30607_folding [cell envelope] → r 1590 22 rvs complex [cytoplasm]. r_1590_22_rvs_complex_formation, no gene assigned.
- KLMA_60180_folding [cell envelope] → r 1590 23 fwd complex [cytoplasm]. r_1590_23_fwd_complex_formation, no gene assigned.
- KLMA_60180_folding [cell envelope] → r 1590 23 rvs complex [cytoplasm]. r_1590_23_rvs_complex_formation, no gene assigned.
- KLMA_70145_folding [cell envelope] → r 1590 24 fwd complex [cytoplasm]. r_1590_24_fwd_complex_formation, no gene assigned.
- KLMA_70145_folding [cell envelope] → r 1590 24 rvs complex [cytoplasm]. r_1590_24_rvs_complex_formation, no gene assigned.
- KLMA_80101_folding [cell envelope] → r 1590 25 fwd complex [cytoplasm]. r_1590_25_fwd_complex_formation, no gene assigned.
- KLMA_80101_folding [cell envelope] → r 1590 25 rvs complex [cytoplasm]. r_1590_25_rvs_complex_formation, no gene assigned.
- KLMA_10546_folding [cell envelope] → r 1590 2 fwd complex [cytoplasm]. r_1590_2_fwd_complex_formation, no gene assigned.
- KLMA_10546_folding [cell envelope] → r 1590 2 rvs complex [cytoplasm]. r_1590_2_rvs_complex_formation, no gene assigned.
- KLMA_10547_folding [cell envelope] → r 1590 3 fwd complex [cytoplasm]. r_1590_3_fwd_complex_formation, no gene assigned.
- KLMA_10547_folding [cell envelope] → r 1590 3 rvs complex [cytoplasm]. r_1590_3_rvs_complex_formation, no gene assigned.
- KLMA_50032_folding [cell envelope] → r 1590 4 fwd complex [cytoplasm]. r_1590_4_fwd_complex_formation, no gene assigned.
- KLMA_50032_folding [cell envelope] → r 1590 4 rvs complex [cytoplasm]. r_1590_4_rvs_complex_formation, no gene assigned.
- KLMA_80389_folding [cell envelope] → r 1590 5 fwd complex [cytoplasm]. r_1590_5_fwd_complex_formation, no gene assigned.
- KLMA_80389_folding [cell envelope] → r 1590 5 rvs complex [cytoplasm]. r_1590_5_rvs_complex_formation, no gene assigned.
- KLMA_70003_folding [cell envelope] → r 1590 6 fwd complex [cytoplasm]. r_1590_6_fwd_complex_formation, no gene assigned.
- KLMA_70003_folding [cell envelope] → r 1590 6 rvs complex [cytoplasm]. r_1590_6_rvs_complex_formation, no gene assigned.
- KLMA_80273_folding [cell envelope] → r 1590 7 fwd complex [cytoplasm]. r_1590_7_fwd_complex_formation, no gene assigned.
- KLMA_80273_folding [cell envelope] → r 1590 7 rvs complex [cytoplasm]. r_1590_7_rvs_complex_formation, no gene assigned.
- KLMA_50360_folding [cell envelope] → r 1590 8 fwd complex [cytoplasm]. r_1590_8_fwd_complex_formation, no gene assigned.
- KLMA_50360_folding [cell envelope] → r 1590 8 rvs complex [cytoplasm]. r_1590_8_rvs_complex_formation, no gene assigned.
- KLMA_50361_folding [cell envelope] → r 1590 9 fwd complex [cytoplasm]. r_1590_9_fwd_complex_formation, no gene assigned.
- KLMA_50361_folding [cell envelope] → r 1590 9 rvs complex [cytoplasm]. r_1590_9_rvs_complex_formation, no gene assigned.
- KLMA_60040_folding [cell envelope] → r 1602 fwd complex [cytoplasm]. r_1602_fwd_complex_formation, no gene assigned.
- KLMA_60040_folding [cell envelope] → r 1602 rvs complex [cytoplasm]. r_1602_rvs_complex_formation, no gene assigned.
- KLMA_60040_folding [cell envelope] → r 1607 fwd complex [cytoplasm]. r_1607_fwd_complex_formation, no gene assigned.
- KLMA_60040_folding [cell envelope] → r 1607 rvs complex [cytoplasm]. r_1607_rvs_complex_formation, no gene assigned.
- KLMA_60040_folding [cell envelope] → r 1608 2 fwd complex [cytoplasm]. r_1608_2_fwd_complex_formation, no gene assigned.
- KLMA_60040_folding [cell envelope] → r 1608 2 rvs complex [cytoplasm]. r_1608_2_rvs_complex_formation, no gene assigned.
- KLMA_60040_folding [cell envelope] → r 1610 2 fwd complex [cytoplasm]. r_1610_2_fwd_complex_formation, no gene assigned.
- KLMA_60040_folding [cell envelope] → r 1610 2 rvs complex [cytoplasm]. r_1610_2_rvs_complex_formation, no gene assigned.
- KLMA_60040_folding [cell envelope] → r 1619 fwd complex [cytoplasm]. r_1619_fwd_complex_formation, no gene assigned.
- KLMA_60040_folding [cell envelope] → r 1619 rvs complex [cytoplasm]. r_1619_rvs_complex_formation, no gene assigned.
- KLMA_60040_folding [cell envelope] → r 1628 fwd complex [cytoplasm]. r_1628_fwd_complex_formation, no gene assigned.
- KLMA_60040_folding [cell envelope] → r 1628 rvs complex [cytoplasm]. r_1628_rvs_complex_formation, no gene assigned.
- KLMA_60040_folding [cell envelope] → r 1639 2 fwd complex [cytoplasm]. r_1639_2_fwd_complex_formation, no gene assigned.
- KLMA_60040_folding [cell envelope] → r 1639 2 rvs complex [cytoplasm]. r_1639_2_rvs_complex_formation, no gene assigned.
- KLMA_60040_folding [cell envelope] → r 1640 fwd complex [cytoplasm]. r_1640_fwd_complex_formation, no gene assigned.
- KLMA_60040_folding [cell envelope] → r 1640 rvs complex [cytoplasm]. r_1640_rvs_complex_formation, no gene assigned.
- KLMA_70001_folding [cell envelope] → r 1643 10 fwd complex [cytoplasm]. r_1643_10_fwd_complex_formation, no gene assigned.
- KLMA_70001_folding [cell envelope] → r 1643 10 rvs complex [cytoplasm]. r_1643_10_rvs_complex_formation, no gene assigned.
- KLMA_20151_folding [cell envelope] → r 1643 12 fwd complex [cytoplasm]. r_1643_12_fwd_complex_formation, no gene assigned.
- KLMA_20151_folding [cell envelope] → r 1643 12 rvs complex [cytoplasm]. r_1643_12_rvs_complex_formation, no gene assigned.
- KLMA_40084_folding [cell envelope] → r 1643 13 fwd complex [cytoplasm]. r_1643_13_fwd_complex_formation, no gene assigned.
- KLMA_40084_folding [cell envelope] → r 1643 13 rvs complex [cytoplasm]. r_1643_13_rvs_complex_formation, no gene assigned.
- KLMA_50139_folding [cell envelope] → r 1643 14 fwd complex [cytoplasm]. r_1643_14_fwd_complex_formation, no gene assigned.
- KLMA_50139_folding [cell envelope] → r 1643 14 rvs complex [cytoplasm]. r_1643_14_rvs_complex_formation, no gene assigned.
- KLMA_30001_folding [cell envelope] → r 1643 7 fwd complex [cytoplasm]. r_1643_7_fwd_complex_formation, no gene assigned.
- KLMA_30001_folding [cell envelope] → r 1643 7 rvs complex [cytoplasm]. r_1643_7_rvs_complex_formation, no gene assigned.
- KLMA_50001_folding [cell envelope] → r 1643 8 fwd complex [cytoplasm]. r_1643_8_fwd_complex_formation, no gene assigned.
- KLMA_50001_folding [cell envelope] → r 1643 8 rvs complex [cytoplasm]. r_1643_8_rvs_complex_formation, no gene assigned.
- KLMA_60558_folding [cell envelope] → r 1643 9 fwd complex [cytoplasm]. r_1643_9_fwd_complex_formation, no gene assigned.
- KLMA_60558_folding [cell envelope] → r 1643 9 rvs complex [cytoplasm]. r_1643_9_rvs_complex_formation, no gene assigned.
- KLMA_20151_folding [cell envelope] → r 1644 11 fwd complex [cytoplasm]. r_1644_11_fwd_complex_formation, no gene assigned.
- KLMA_20151_folding [cell envelope] → r 1644 11 rvs complex [cytoplasm]. r_1644_11_rvs_complex_formation, no gene assigned.
- KLMA_40084_folding [cell envelope] → r 1644 12 fwd complex [cytoplasm]. r_1644_12_fwd_complex_formation, no gene assigned.
- KLMA_40084_folding [cell envelope] → r 1644 12 rvs complex [cytoplasm]. r_1644_12_rvs_complex_formation, no gene assigned.
- KLMA_50139_folding [cell envelope] → r 1644 13 fwd complex [cytoplasm]. r_1644_13_fwd_complex_formation, no gene assigned.
- KLMA_50139_folding [cell envelope] → r 1644 13 rvs complex [cytoplasm]. r_1644_13_rvs_complex_formation, no gene assigned.
- KLMA_30001_folding [cell envelope] → r 1644 6 fwd complex [cytoplasm]. r_1644_6_fwd_complex_formation, no gene assigned.
- KLMA_30001_folding [cell envelope] → r 1644 6 rvs complex [cytoplasm]. r_1644_6_rvs_complex_formation, no gene assigned.
- KLMA_50001_folding [cell envelope] → r 1644 7 fwd complex [cytoplasm]. r_1644_7_fwd_complex_formation, no gene assigned.
- KLMA_50001_folding [cell envelope] → r 1644 7 rvs complex [cytoplasm]. r_1644_7_rvs_complex_formation, no gene assigned.
- KLMA_60558_folding [cell envelope] → r 1644 8 fwd complex [cytoplasm]. r_1644_8_fwd_complex_formation, no gene assigned.
- KLMA_60558_folding [cell envelope] → r 1644 8 rvs complex [cytoplasm]. r_1644_8_rvs_complex_formation, no gene assigned.
- KLMA_70001_folding [cell envelope] → r 1644 9 fwd complex [cytoplasm]. r_1644_9_fwd_complex_formation, no gene assigned.
- KLMA_70001_folding [cell envelope] → r 1644 9 rvs complex [cytoplasm]. r_1644_9_rvs_complex_formation, no gene assigned.
- KLMA_60040_folding [cell envelope] → r 1646 2 fwd complex [cytoplasm]. r_1646_2_fwd_complex_formation, no gene assigned.
- KLMA_60040_folding [cell envelope] → r 1646 2 rvs complex [cytoplasm]. r_1646_2_rvs_complex_formation, no gene assigned.
- KLMA_60040_folding [cell envelope] → r 1647 fwd complex [cytoplasm]. r_1647_fwd_complex_formation, no gene assigned.
- KLMA_60040_folding [cell envelope] → r 1647 rvs complex [cytoplasm]. r_1647_rvs_complex_formation, no gene assigned.
- KLMA_60040_folding [cell envelope] → r 1649 fwd complex [cytoplasm]. r_1649_fwd_complex_formation, no gene assigned.
- KLMA_60040_folding [cell envelope] → r 1649 rvs complex [cytoplasm]. r_1649_rvs_complex_formation, no gene assigned.
- KLMA_60040_folding [cell envelope] → r 1653 2 fwd complex [cytoplasm]. r_1653_2_fwd_complex_formation, no gene assigned.
- KLMA_60040_folding [cell envelope] → r 1653 2 rvs complex [cytoplasm]. r_1653_2_rvs_complex_formation, no gene assigned.
- KLMA_60040_folding [cell envelope] → r 1654 fwd complex [cytoplasm]. r_1654_fwd_complex_formation, no gene assigned.
- KLMA_60040_folding [cell envelope] → r 1654 rvs complex [cytoplasm]. r_1654_rvs_complex_formation, no gene assigned.
- KLMA_20151_folding [cell envelope] → r 1658 11 fwd complex [cytoplasm]. r_1658_11_fwd_complex_formation, no gene assigned.
- KLMA_20151_folding [cell envelope] → r 1658 11 rvs complex [cytoplasm]. r_1658_11_rvs_complex_formation, no gene assigned.
- KLMA_40084_folding [cell envelope] → r 1658 12 fwd complex [cytoplasm]. r_1658_12_fwd_complex_formation, no gene assigned.
- KLMA_40084_folding [cell envelope] → r 1658 12 rvs complex [cytoplasm]. r_1658_12_rvs_complex_formation, no gene assigned.
- KLMA_50139_folding [cell envelope] → r 1658 13 fwd complex [cytoplasm]. r_1658_13_fwd_complex_formation, no gene assigned.
- KLMA_50139_folding [cell envelope] → r 1658 13 rvs complex [cytoplasm]. r_1658_13_rvs_complex_formation, no gene assigned.
- KLMA_30001_folding [cell envelope] → r 1658 6 fwd complex [cytoplasm]. r_1658_6_fwd_complex_formation, no gene assigned.
- KLMA_30001_folding [cell envelope] → r 1658 6 rvs complex [cytoplasm]. r_1658_6_rvs_complex_formation, no gene assigned.
- KLMA_50001_folding [cell envelope] → r 1658 7 fwd complex [cytoplasm]. r_1658_7_fwd_complex_formation, no gene assigned.
- KLMA_50001_folding [cell envelope] → r 1658 7 rvs complex [cytoplasm]. r_1658_7_rvs_complex_formation, no gene assigned.
- KLMA_60558_folding [cell envelope] → r 1658 8 fwd complex [cytoplasm]. r_1658_8_fwd_complex_formation, no gene assigned.
- KLMA_60558_folding [cell envelope] → r 1658 8 rvs complex [cytoplasm]. r_1658_8_rvs_complex_formation, no gene assigned.
- KLMA_70001_folding [cell envelope] → r 1658 9 fwd complex [cytoplasm]. r_1658_9_fwd_complex_formation, no gene assigned.
- KLMA_70001_folding [cell envelope] → r 1658 9 rvs complex [cytoplasm]. r_1658_9_rvs_complex_formation, no gene assigned.
- KLMA_20151_folding [cell envelope] → r 1661 11 fwd complex [cytoplasm]. r_1661_11_fwd_complex_formation, no gene assigned.
- KLMA_20151_folding [cell envelope] → r 1661 11 rvs complex [cytoplasm]. r_1661_11_rvs_complex_formation, no gene assigned.
- KLMA_40084_folding [cell envelope] → r 1661 12 fwd complex [cytoplasm]. r_1661_12_fwd_complex_formation, no gene assigned.
- KLMA_40084_folding [cell envelope] → r 1661 12 rvs complex [cytoplasm]. r_1661_12_rvs_complex_formation, no gene assigned.
- KLMA_50139_folding [cell envelope] → r 1661 13 fwd complex [cytoplasm]. r_1661_13_fwd_complex_formation, no gene assigned.
- KLMA_50139_folding [cell envelope] → r 1661 13 rvs complex [cytoplasm]. r_1661_13_rvs_complex_formation, no gene assigned.
- KLMA_30001_folding [cell envelope] → r 1661 6 fwd complex [cytoplasm]. r_1661_6_fwd_complex_formation, no gene assigned.
- KLMA_30001_folding [cell envelope] → r 1661 6 rvs complex [cytoplasm]. r_1661_6_rvs_complex_formation, no gene assigned.
- KLMA_50001_folding [cell envelope] → r 1661 7 fwd complex [cytoplasm]. r_1661_7_fwd_complex_formation, no gene assigned.
- KLMA_50001_folding [cell envelope] → r 1661 7 rvs complex [cytoplasm]. r_1661_7_rvs_complex_formation, no gene assigned.
- KLMA_60558_folding [cell envelope] → r 1661 8 fwd complex [cytoplasm]. r_1661_8_fwd_complex_formation, no gene assigned.
- KLMA_60558_folding [cell envelope] → r 1661 8 rvs complex [cytoplasm]. r_1661_8_rvs_complex_formation, no gene assigned.
- KLMA_70001_folding [cell envelope] → r 1661 9 fwd complex [cytoplasm]. r_1661_9_fwd_complex_formation, no gene assigned.
- KLMA_70001_folding [cell envelope] → r 1661 9 rvs complex [cytoplasm]. r_1661_9_rvs_complex_formation, no gene assigned.
- KLMA_20151_folding [cell envelope] → r 1666 11 fwd complex [cytoplasm]. r_1666_11_fwd_complex_formation, no gene assigned.
- KLMA_20151_folding [cell envelope] → r 1666 11 rvs complex [cytoplasm]. r_1666_11_rvs_complex_formation, no gene assigned.
- KLMA_40084_folding [cell envelope] → r 1666 12 fwd complex [cytoplasm]. r_1666_12_fwd_complex_formation, no gene assigned.
- KLMA_40084_folding [cell envelope] → r 1666 12 rvs complex [cytoplasm]. r_1666_12_rvs_complex_formation, no gene assigned.
- KLMA_50139_folding [cell envelope] → r 1666 13 fwd complex [cytoplasm]. r_1666_13_fwd_complex_formation, no gene assigned.
- KLMA_50139_folding [cell envelope] → r 1666 13 rvs complex [cytoplasm]. r_1666_13_rvs_complex_formation, no gene assigned.
- KLMA_30001_folding [cell envelope] → r 1666 6 fwd complex [cytoplasm]. r_1666_6_fwd_complex_formation, no gene assigned.
- KLMA_30001_folding [cell envelope] → r 1666 6 rvs complex [cytoplasm]. r_1666_6_rvs_complex_formation, no gene assigned.
- KLMA_50001_folding [cell envelope] → r 1666 7 fwd complex [cytoplasm]. r_1666_7_fwd_complex_formation, no gene assigned.
- KLMA_50001_folding [cell envelope] → r 1666 7 rvs complex [cytoplasm]. r_1666_7_rvs_complex_formation, no gene assigned.
- KLMA_60558_folding [cell envelope] → r 1666 8 fwd complex [cytoplasm]. r_1666_8_fwd_complex_formation, no gene assigned.
- KLMA_60558_folding [cell envelope] → r 1666 8 rvs complex [cytoplasm]. r_1666_8_rvs_complex_formation, no gene assigned.
- KLMA_70001_folding [cell envelope] → r 1666 9 fwd complex [cytoplasm]. r_1666_9_fwd_complex_formation, no gene assigned.
- KLMA_70001_folding [cell envelope] → r 1666 9 rvs complex [cytoplasm]. r_1666_9_rvs_complex_formation, no gene assigned.
- KLMA_60040_folding [cell envelope] → r 1668 2 fwd complex [cytoplasm]. r_1668_2_fwd_complex_formation, no gene assigned.
- KLMA_60040_folding [cell envelope] → r 1668 2 rvs complex [cytoplasm]. r_1668_2_rvs_complex_formation, no gene assigned.
- KLMA_60040_folding [cell envelope] → r 1669 fwd complex [cytoplasm]. r_1669_fwd_complex_formation, no gene assigned.
- KLMA_60040_folding [cell envelope] → r 1669 rvs complex [cytoplasm]. r_1669_rvs_complex_formation, no gene assigned.
- KLMA_20830_folding [cell envelope] → r 1671 1 fwd complex [cytoplasm]. r_1671_1_fwd_complex_formation, no gene assigned.
- KLMA_20830_folding [cell envelope] → r 1671 1 rvs complex [cytoplasm]. r_1671_1_rvs_complex_formation, no gene assigned.
- KLMA_30010_folding [cell envelope] → r 1671 2 fwd complex [cytoplasm]. r_1671_2_fwd_complex_formation, no gene assigned.
- KLMA_30010_folding [cell envelope] → r 1671 2 rvs complex [cytoplasm]. r_1671_2_rvs_complex_formation, no gene assigned.
- KLMA_30728_folding [cell envelope] → r 1671 3 fwd complex [cytoplasm]. r_1671_3_fwd_complex_formation, no gene assigned.
- KLMA_30728_folding [cell envelope] → r 1671 3 rvs complex [cytoplasm]. r_1671_3_rvs_complex_formation, no gene assigned.
- KLMA_80005_folding [cell envelope] → r 1671 4 fwd complex [cytoplasm]. r_1671_4_fwd_complex_formation, no gene assigned.
- KLMA_80005_folding [cell envelope] → r 1671 4 rvs complex [cytoplasm]. r_1671_4_rvs_complex_formation, no gene assigned.
- KLMA_60040_folding [cell envelope] → r 1687 2 fwd complex [cytoplasm]. r_1687_2_fwd_complex_formation, no gene assigned.
- KLMA_60040_folding [cell envelope] → r 1687 2 rvs complex [cytoplasm]. r_1687_2_rvs_complex_formation, no gene assigned.
- KLMA_60040_folding [cell envelope] → r 1700 2 fwd complex [cytoplasm]. r_1700_2_fwd_complex_formation, no gene assigned.
- KLMA_60040_folding [cell envelope] → r 1700 2 rvs complex [cytoplasm]. r_1700_2_rvs_complex_formation, no gene assigned.
- KLMA_60040_folding [cell envelope] → r 1702 2 fwd complex [cytoplasm]. r_1702_2_fwd_complex_formation, no gene assigned.
- KLMA_60040_folding [cell envelope] → r 1702 2 rvs complex [cytoplasm]. r_1702_2_rvs_complex_formation, no gene assigned.
- KLMA_60040_folding [cell envelope] → r 1719 2 fwd complex [cytoplasm]. r_1719_2_fwd_complex_formation, no gene assigned.
- KLMA_60040_folding [cell envelope] → r 1719 2 rvs complex [cytoplasm]. r_1719_2_rvs_complex_formation, no gene assigned.
- 9 Glucose(3)Mannose(9)GlucoseNAc(2)-PP-dolichol [endoplasmic reticulum] + KLMA_20829_DSB [endoplasmic reticulum] → 9 dolichyl phosphate[endoplasmic reticulum] + KLMA_20829_DSB_G3M9 [endoplasmic reticulum]. KLMA_20829_DSB_ERNG_NG_OSTC_complex ER N-glycosylation, no gene assigned.
- Glucose(3)Mannose(9)GlucoseNAc(2)-PP-dolichol [endoplasmic reticulum] + KLMA_10049_DSB [endoplasmic reticulum] → dolichyl phosphate[endoplasmic reticulum] + KLMA_10049_DSB_G3M9 [endoplasmic reticulum]. KLMA_10049_DSB_ERNG_NG_OSTC_complex ER N-glycosylation, no gene assigned.
- 5 Glucose(3)Mannose(9)GlucoseNAc(2)-PP-dolichol [endoplasmic reticulum] + KLMA_20667_DSB [endoplasmic reticulum] → 5 dolichyl phosphate[endoplasmic reticulum] + KLMA_20667_DSB_G3M9 [endoplasmic reticulum]. KLMA_20667_DSB_ERNG_NG_OSTC_complex ER N-glycosylation, no gene assigned.